One subsystem of KBase model GCF_001189495.1, a genome-scale metabolic model of Eubacterium sulci ATCC 35585: 27 reactions and 14 genes.
The model file names no subsystems; reactions are grouped by the subsystem or pathway that their identifiers have in BiGG, VMH, KEGG or MetaCyc, so a group may be only a fragment of its pathway.

reaction | equation | compartment | EC | gene rule | PMID
S-Adenosyl-L-methionine:precorrin-4 C20-methyltransferase | S-Adenosyl-L-methionine + Precorrin 2 ⇌ S-Adenosyl-homocysteine + H+ + Precorrin 3A | cytosol | 2.1.1.130 | ADJ67_RS00415 | -
cobalt-precorrin-4 methyltransferase | S-Adenosyl-L-methionine + Cobalt-precorrin 4 ⇌ S-Adenosyl-homocysteine + H+ + Cobalt-precorrin 5 | cytosol | 2.1.1.133 | ADJ67_RS00090 | -
S-adenosyl-L-methionine:precorrin-4 C11 methyltransferase | S-Adenosyl-L-methionine + Precorrin 4 ⇌ S-Adenosyl-homocysteine + H+ + Precorrin 5 | cytosol | 2.1.1.133 | ADJ67_RS00090 | -
S-Adenosyl-L-methionine:precorrin-3B C17-methyltransferase | S-Adenosyl-L-methionine + Precorrin 3B ⇌ S-Adenosyl-homocysteine + 2 H+ + Precorrin 4 | cytosol | 2.1.1.131 | ADJ67_RS00080 | -
precorrin-3B C17-methyltransferase | S-Adenosyl-L-methionine + Cobalt-precorrin 3 ⇌ S-Adenosyl-homocysteine + Cobalt-precorrin 4 | cytosol | 2.1.1.131 | ADJ67_RS00080 | -
ATP:cob(I)yrinic acid-a,c-diamide Cobeta-adenosyltransferase | ATP + H+ + Cob(I)yrinate diamide ⇌ Triphosphate + Adenosyl cobyrinate diamide | cytosol | 2.5.1.17 | ADJ67_RS00440 | -
ATP:cobinamide Cobeta-adenosyltransferase | ATP + H+ + Cobinamide ⇌ Triphosphate + Adenosyl cobinamide | cytosol | 2.5.1.17 | ADJ67_RS00440 | -
adenosylcobyric acid:(R)-1-aminopropan-2-ol ligase (ADP-forming) | ATP + 1-Aminopropan-2-ol + Adenosylcobyric acid ⇌ ADP + Phosphate + H+ + Adenosyl cobinamide | cytosol | 6.3.1.10 | ADJ67_RS00060 | -
rxn04413 | GTP + Adenosyl cobinamide → GDP + H+ + Adenosyl cobinamide phosphate | cytosol | 2.7.1.156 | - | -
adenosylcobyric acid:(R)-1-aminopropan-2-yl phosphate ligase | ATP + (R)-1-Aminopropan-2-yl phosphate + Adenosylcobyric acid ⇌ ADP + Phosphate + H+ + Adenosyl cobinamide phosphate | cytosol | 6.3.1.10 | ADJ67_RS00060 | -
Adenosyl cobinamide phosphate guanyltransferase | GTP + Adenosyl cobinamide phosphate → PPi + H+ + Adenosylcobinamide-GDP | cytosol | 2.7.7.62 | - | -
Adenosylcobalamin 5'-phosphate synthase | alpha-Ribazole + Adenosylcobinamide-GDP ⇌ H+ + GMP + Calomide | cytosol | 2.7.8.26 | ADJ67_RS00895 | -
adenosylcobyric acid synthase (glutamine-hydrolysing) | 4 H2O + 4 ATP + 4 L-Glutamine + Adenosyl cobyrinate diamide ⇌ 4 ADP + 4 Phosphate + 4 L-Glutamate + 4 H+ + Adenosylcobyric acid | cytosol | 6.3.5.10 | ADJ67_RS00050 | -
L-Glutamate:tRNA(Glu) ligase (AMP-forming) | ATP + L-Glutamate + tRNA-Glu → PPi + AMP + H+ + L-Glutamyl-tRNA-Glu | cytosol | 6.1.1.17, 6.1.1.24 | ADJ67_RS03430 | -
L-threonine-O-3-phosphate carboxy-lyase | H+ + L-Threonine phosphate → CO2 + (R)-1-Aminopropan-2-yl phosphate | cytosol | 4.1.1.81 | ADJ67_RS00055 | -
precorrin-8X methylmutase | 2 H+ + Cobalt-precorrin 8 ⇌ Cobyrinate | cytosol | 5.4.1.2, 5.4.99.60 | ADJ67_RS00045 | -
Nicotinate-nucleotide:dimethylbenzimidazole phospho-D-ribosyltransferase | Nicotinate ribonucleotide + Dimethylbenzimidazole ⇌ H+ + Niacin + alpha-Ribazole 5'-phosphate | cytosol | 2.4.2.21 | ADJ67_RS00885 | -
alpha-ribazole 5-phosphate phosphatase | H2O + alpha-Ribazole 5'-phosphate → Phosphate + alpha-Ribazole | cytosol | 3.1.3.73 | - | -
S-Adenosyl-L-methionine:uroporphyrin-III C-methyltransferase | 2 H+ + Siroheme ⇌ Sirohydrochlorin + Fe2+ | cytosol | 4.99.1.4 | ADJ67_RS00105 and ADJ67_RS00395 | -
sirohydrochlorin cobalt-lyase | Co2+ + Sirohydrochlorin ⇌ 2 H+ + Cobalt-precorrin 2 | cytosol | 4.99.1.3 | ADJ67_RS00105 and ADJ67_RS00395 | -
protoheme ferro-lyase (protoporphyrin-forming) | Protoporphyrin + Fe2+ → Heme + 2 H+ | cytosol | 4.99.1.1 | - | -
Precorrin 8X 11,12-methylmutase | 3 H+ + Precorrin 8 ⇌ Hydrogenobyrinate | cytosol | 5.4.1.2, 5.4.99.61 | ADJ67_RS00045 | -
5-aminolevulinate hydro-lyase (adding 5-aminolevulinate and cyclizing; porphobilinogen-forming) | 2 5-Aminolevulinate → 2 H2O + H+ + Porphobilinogen | cytosol | 4.2.1.24 | - | -
porphobilinogen:(4-[2-carboxyethyl]-3-[carboxymethyl]pyrrol-2-yl)methyltransferase (hydrolysing) | H2O + 4 Porphobilinogen → 4 NH3 + Hydroxymethylbilane | cytosol | 2.5.1.61, 4.3.1.8 | ADJ67_RS00425 | -
Hydroxymethylbilane hydro-lyase(cyclizing) | Hydroxymethylbilane → H2O + UroporphyrinogenIII | cytosol | 4.2.1.75 | - | -
Uroporphyrinogen-III carboxy-lyase | 4 H+ + UroporphyrinogenIII → 4 CO2 + CoproporphyrinogenIII | cytosol | 4.1.1.37 | - | -
S-Adenosyl-L-methionine:uroporphyrin-III C-methyltransferase | NAD + Precorrin 2 → NADH + 2 H+ + Sirohydrochlorin | cytosol | 1.3.1.76 | - | -

Genes: ADJ67_RS00090, ADJ67_RS00060, ADJ67_RS00415, ADJ67_RS00425, ADJ67_RS00440, ADJ67_RS03430, ADJ67_RS00055, ADJ67_RS00050, ADJ67_RS00045, ADJ67_RS00105, ADJ67_RS00395, ADJ67_RS00895, ADJ67_RS00080, ADJ67_RS00885

Subsystem: Porphyrin and chlorophyll metabolism